Starch and sucrose metabolism in Pseudomonas aeruginosa PAO1
Subsystem of iPAE1146 (gregmedlock/psy_recon), a genome-scale metabolic model of Pseudomonas aeruginosa PAO1. It holds 6 reactions and 7 genes.

reaction | equation | compartment | EC | gene rule | PMID
rxn00211: UDPglucose 6-dehydrogenase | 2 NAD + H2O + UDP-glucose ⇌ 2 NADH + 3 H+ + UDPglucuronate | cytoplasm | 1.1.1.22 | PA3559 or PA2022 or algD | -
rxn01134: maltose alpha-D-glucosyltransferase; | Maltose ⇌ TRHL | cytoplasm | 5.4.99.16 | PA2152 | -
rxn00007: alpha,alpha-trehalase | H2O + TRHL ⇌ 2 D-Glucose | cytoplasm | 3.2.1.28 | treA | -
rxn13299: glycogen phosphorylase | Phosphate + Glycogen → Glucose-1-phosphate | cytoplasm | 2.4.1.1 | glgP | -
rxn00695: glucose-1-phosphate adenylyltransferase | H+ + ATP + Glucose-1-phosphate ⇌ PPi + ADPglucose | cytoplasm | 2.7.7.27 | - | -
rxn13643: glycogen synthase (ADPGlc) | ADPglucose → H+ + ADP + Glycogen | cytoplasm | - | PA2165 | -